Pyrimidine catabolism in Eubacterium limosum KIST612
Subsystem of AGORA 1.03 Eubacterium limosum KIST612, a genome-scale metabolic model of Eubacterium limosum KIST612. It holds 14 reactions and 13 genes.

- dCMP + H2O + H+ <=> dUMP + Ammonium in the cytosol. DCMP Deaminase (EC 3.5.4.12), encoded by g.3647.peg.355.
- dUMP + H2O => Deoxyuridine + phosphate in the cytosol. 5-Nucleotidase (dUMP) (EC 3.1.3.5, 3.1.3.89), encoded by g.3647.peg.2821 or g.3647.peg.349 or g.3647.peg.3317 or g.3647.peg.4007 or g.3647.peg.1914.
- 5,6-dihydrouracil + H2O => N-carbamoyl-beta-alaninate + H+ in the cytosol. Dihydropyrimidinase (5, 6-Dihydrouracil) (EC 3.5.2.2), encoded by g.3647.peg.1112.
- 5,6-dihydrothymine + H2O => 3-Ureidoisobutyrate + H+ in the cytosol. Dihydropyrimidinase (Dihydrothymine) (EC 3.5.2.2), encoded by g.3647.peg.1112.
- dUTP + H2O => dUMP + H+ + Diphosphate in the cytosol. DUTP Diphosphatase (EC 3.6.1.-, 3.6.1.23, 3.6.1.9), encoded by g.3647.peg.206 or (g.3647.peg.2880 or g.3647.peg.2752).
- dCMP + H2O => Deoxycytidine + phosphate in the cytosol. 5-Nucleotidase (dCMP) (EC 3.1.3.5, 3.1.3.89), encoded by g.3647.peg.349 or g.3647.peg.2821 or g.3647.peg.3317 or g.3647.peg.4007 or g.3647.peg.1914.
- Deoxycytidine + H2O + H+ => Deoxyuridine + Ammonium in the cytosol. Deoxycytidine Deaminase (EC 3.5.4.5), encoded by g.3647.peg.2100.
- CMP + H2O => Cytidine + phosphate in the cytosol. 5-Nucleotidase (CMP) (EC 3.1.3.5, 3.1.3.91), encoded by g.3647.peg.2821 or g.3647.peg.349 or g.3647.peg.1914 or g.3647.peg.4007 or g.3647.peg.3317.
- Cytidine + H2O + H+ => Ammonium + Uridine in the cytosol. Cytidine Deaminase (EC 3.5.4.5), encoded by g.3647.peg.2100.
- phosphate + Uridine <=> alpha-D-Ribose 1-phosphate + uracil in the cytosol. Pyrimidine-Nucleoside Phosphorylase (Uracil) (EC 2.4.2.2, 2.4.2.3), encoded by g.3647.peg.661.
- cytosine + alpha-D-Ribose 1-phosphate <=> Cytidine + phosphate in the cytosol. pyrimidine nucleoside phosphorylase cytosine, encoded by g.3647.peg.661.
- dTMP + H2O => phosphate + Thymidine in the cytosol. 5-Nucleotidase (dTMP) (EC 3.1.3.35, 3.1.3.5, 3.1.3.89), encoded by g.3647.peg.349 or g.3647.peg.2821 or g.3647.peg.1914 or g.3647.peg.4007 or g.3647.peg.3317.
- H2O + P1,P4-Bis(5-uridyl) tetraphosphate; UppppU <=> 2 H+ + UMP + UTP in the cytosol. P1,P4-Bis(5-nucleosyl)-tetraphosphate nucleotidohydrolase, encoded by g.3647.peg.4186.
- H2O + UMP => phosphate + Uridine in the cytosol. 5-Nucleotidase (UMP) (EC 3.1.3.5), encoded by g.3647.peg.2821 or g.3647.peg.349 or g.3647.peg.1914 or g.3647.peg.4007 or g.3647.peg.3317.

Genes: g.3647.peg.2100, g.3647.peg.355, g.3647.peg.1112, g.3647.peg.206, g.3647.peg.2880, g.3647.peg.2752, g.3647.peg.2821, g.3647.peg.349, g.3647.peg.3317, g.3647.peg.4007, g.3647.peg.1914, g.3647.peg.661, g.3647.peg.4186